One subsystem of E. lenta ATCC 25559 (complicatedZ/CGP), a genome-scale metabolic model of an organism or community that the file does not name: 9 reactions and 5 genes.
The model file names no subsystems; reactions are grouped by the subsystem or pathway that their identifiers have in BiGG, VMH, KEGG or MetaCyc, so a group may be only a fragment of its pathway.

reaction | equation | compartment | EC | gene rule | PMID
ATP:2-amino-4-hydroxy-6-hydroxymethyl-7,8-dihydropteridine 6'-pyrophosphotransferase | ATP + 6-hydroxymethyl dihydropterin -> AMP + H+ + 2-Amino-4-hydroxy-6-hydroxymethyl-7-8-dihydropteridinediphosphate | cytosol | 2.7.6.3 | BGFGDJBK_00969 | -
2-amino-4-hydroxy-6-hydroxymethyl-7,8-dihydropteridine-diphosphate:4-aminobenzoate 2-amino-4-hydroxydihydropteridine-6-methenyltransferase | ABEE + 2-Amino-4-hydroxy-6-hydroxymethyl-7-8-dihydropteridinediphosphate -> PPi + H+ + Dihydropteroate | cytosol | 2.5.1.15 | BGFGDJBK_00969 or BGFGDJBK_00969 | -
2-amino-4-hydroxy-6-hydroxymethyl-7,8-dihydropteridine:4-aminobenzoate 2-amino-4-hydroxydihydropteridine-6-methenyltransferase | ABEE + 6-hydroxymethyl dihydropterin <-> H2O + Dihydropteroate | cytosol | 2.5.1.15 | BGFGDJBK_00969 or BGFGDJBK_00969 | -
7,8-dihydropteroate:L-glutamate ligase (ADP-forming) | ATP + L-Glutamate + Dihydropteroate -> ADP + Phosphate + H+ + Dihydrofolate | cytosol | 6.3.2.12, 6.3.2.17 | BGFGDJBK_00926 and BGFGDJBK_00926 | -
GTP 8,9-hydrolase | H2O + GTP -> Formamidopyrimidine nucleoside triphosphate | cytosol | 3.5.4.16 | BGFGDJBK_01039 | -
formamidopyrimidine nucleoside triphosphate amidohydrolase | H2O + Formamidopyrimidine nucleoside triphosphate <-> Formate + H+ + 2,5-Diaminopyrimidine nucleoside triphosphate | cytosol | 3.5.4.16 | BGFGDJBK_01039 | -
2,5-Diaminopyrimidine nucleoside triphosphate mutase | 2,5-Diaminopyrimidine nucleoside triphosphate <-> 2,5-Diamino-6-(5'-triphosphoryl-3',4'-trihydroxy-2'-oxopentyl)- amino-4-oxopyrimidine | cytosol | 3.5.4.16 | BGFGDJBK_00317 or BGFGDJBK_01039 | -
2-Amino-4-hydroxy-6-(erythro-1,2,3-trihydroxypropyl) dihydropteridine triphosphate hydrolase | 2,5-Diamino-6-(5'-triphosphoryl-3',4'-trihydroxy-2'-oxopentyl)- amino-4-oxopyrimidine -> H2O + 7,8-Dihydroneopterin 3'-triphosphate | cytosol | 3.5.4.16 | BGFGDJBK_01149 or BGFGDJBK_01039 | -
Tetrahydrofolate:L-glutamate gamma-ligase (ADP-forming) | ATP + L-Glutamate + Tetrahydrofolate -> ADP + Phosphate + H+ + THF-L-glutamate | cytosol | 6.3.2.17 | BGFGDJBK_00926 | -

Genes: BGFGDJBK_00969, BGFGDJBK_01149, BGFGDJBK_01039, BGFGDJBK_00317, BGFGDJBK_00926

Subsystem: Folate biosynthesis